Photosynthesis in an organism or community that the file does not name
Subsystem of ModelinRefCondition_mgdg161_c (bgoli/cbmpy-dev), a genome-scale metabolic model of an organism or community that the file does not name. It holds 11 reactions.
The model file names no subsystems; reactions are grouped by the subsystem or pathway that their identifiers have in BiGG, VMH, KEGG or MetaCyc, so a group may be only a fragment of its pathway.

1. Mehler reaction, EC 1.6.3.2
   H+ + 0.5 O2 + Nicotinamide adenine dinucleotide phosphate - reduced -> H2O + Nicotinamide adenine dinucleotide phosphate  (cytosol)

2. photosystem I (ferrocytochrome)
   2 Ferrocytochrome c6 [thylakoid lumen] + 2 Oxidized ferredoxin [cytosol] + 2 Photon [cytosol] -> 2 Ferricytochrome c6 [thylakoid lumen] + 2 Reduced ferredoxin [cytosol]

3. ferredoxin---NADP+ reductase, EC 1.18.1.2
   H+ + Nicotinamide adenine dinucleotide phosphate + 2 Reduced ferredoxin <-> Nicotinamide adenine dinucleotide phosphate - reduced + 2 Oxidized ferredoxin  (cytosol)

4. photosystem I (plastocyanin)
   2 Plastocyanin(Cu+) [thylakoid lumen] + 2 Oxidized ferredoxin [cytosol] + 2 Photon [cytosol] -> 2 Plastocyanin(Cu2+) [thylakoid lumen] + 2 Reduced ferredoxin [cytosol]

5. Cyclic Electron Flow
   2 H+ [cytosol] + Plastoquinone [thylakoid lumen] + 2 Reduced ferredoxin [cytosol] -> Plastoquinol [thylakoid lumen] + 2 Oxidized ferredoxin [cytosol]

6. cytochrome oxidase bd (plastocianine-8_ 2 protons) (lumen)
   Plastoquinol + 0.5 O2 -> Plastoquinone + H2O  (thylakoid lumen)

7. photosystem II
   2 H+ [cytosol] + Plastoquinone [thylakoid lumen] + H2O [thylakoid lumen] + 2 Photon [cytosol] -> 2 H+ [thylakoid lumen] + Plastoquinol [thylakoid lumen] + 0.5 O2 [thylakoid lumen]

8. cytochrome b6/f complex
   2 H+ [cytosol] + Plastoquinol [thylakoid lumen] + 2 Plastocyanin(Cu2+) [thylakoid lumen] -> 4 H+ [thylakoid lumen] + Plastoquinone [thylakoid lumen] + 2 Plastocyanin(Cu+) [thylakoid lumen]

9. cytochrome c oxidase, synechocystis (2 protons)
   4 H+ [cytosol] + 2 Plastocyanin(Cu+) [thylakoid lumen] + 0.5 O2 [thylakoid lumen] -> 2 H+ [thylakoid lumen] + 2 Plastocyanin(Cu2+) [thylakoid lumen] + H2O [thylakoid lumen]

10. cytochrome b6/f complex
   2 H+ [cytosol] + 2 Ferricytochrome c6 [thylakoid lumen] + Plastoquinol [thylakoid lumen] -> 4 H+ [thylakoid lumen] + 2 Ferrocytochrome c6 [thylakoid lumen] + Plastoquinone [thylakoid lumen]

11. cytochrome c oxidase, synechocystis (2 protons)
   4 H+ [cytosol] + 2 Ferrocytochrome c6 [thylakoid lumen] + 0.5 O2 [thylakoid lumen] -> 2 H+ [thylakoid lumen] + 2 Ferricytochrome c6 [thylakoid lumen] + H2O [thylakoid lumen]